AGORA2 Staphylococcus epidermidis VCU123: Transport, extracellular (part 1 of 2)
Organism: Staphylococcus epidermidis VCU123
169 reactions and 139 genes.

reaction | equation | compartment | EC | gene rule | PMID
2OBUTt2r: 2-Oxobutanoate transport via proton symport, reversible | 2-Oxobutanoate [extracellular space] + H+ [extracellular space] <-> 2-Oxobutanoate [cytosol] + H+ [cytosol] | several | - | - | -
4HBZt2: 4-Hydroxybenzoate transport via proton symport | 4-hydroxybenzoate [extracellular space] + H+ [extracellular space] <-> 4-hydroxybenzoate [cytosol] + H+ [cytosol] | several | - | - | -
ACALDt: Acetaldehyde Reversible Transport | Acetaldehyde [extracellular space] <-> Acetaldehyde [cytosol] | several | - | - | -
ACGApts: N-Acetyl-D-glucosamine transport via PEP:Pyr PTS | N-acetyl-D-glucosamine [extracellular space] + Phosphoenolpyruvate [cytosol] -> N-acetyl-D-glucosamine 6-phosphate(2-) [cytosol] + Pyruvate [cytosol] | several | 2.7.1.69 | SEVCU123_RS10760 and unknown gene and SEVCU123_RS01020 and SEVCU123_RS01020 | -
ACTNdiff: R acetoin diffusion | (R)-Acetoin [extracellular space] <-> (R)-Acetoin [cytosol] | several | - | - | -
ACtr: acetate transporter | Acetate [extracellular space] <-> Acetate [cytosol] | several | - | - | -
ADNCNT3tc: Adenosine Transport Cnt3 | Adenosine [extracellular space] + H+ [extracellular space] <-> Adenosine [cytosol] + H+ [cytosol] | several | - | SEVCU123_RS07645 | -
ADOCBLabc: Adenosylcobalamin transport via ABC system | Adenosylcobalamin [extracellular space] + ATP [cytosol] + H2O [cytosol] -> Adenosylcobalamin [cytosol] + ADP [cytosol] + H+ [cytosol] + phosphate [cytosol] | several | - | 904340.3.2319_55.peg or 904340.3.863_55.peg | -
AKGt2r: 2-oxoglutarate reversible transport via symport | 2-Oxoglutarate [extracellular space] + H+ [extracellular space] <-> 2-Oxoglutarate [cytosol] + H+ [cytosol] | several | - | SEVCU123_RS09405 | -
ALAASPabc: L-alanyl-L-aspartate transport via ABC system | L-alanyl-L-aspartate [extracellular space] + ATP [cytosol] + H2O [cytosol] -> ADP [cytosol] + L-alanyl-L-aspartate [cytosol] + H+ [cytosol] + phosphate [cytosol] | several | - | SEVCU123_RS01535 or SEVCU123_RS01525 or SEVCU123_RS01530 or SEVCU123_RS09195 or SEVCU123_RS01540 | -
ALAGLNabc: L-alanyl-L-glutamine transport via ABC system | L-alanyl-L-glutamine [extracellular space] + ATP [cytosol] + H2O [cytosol] -> ADP [cytosol] + L-alanyl-L-glutamine [cytosol] + H+ [cytosol] + phosphate [cytosol] | several | - | SEVCU123_RS01535 or SEVCU123_RS01525 or SEVCU123_RS01530 or SEVCU123_RS09195 or SEVCU123_RS01540 | -
ALAGLUabc: L-alanyl-L-glutamate transport via ABC system | L-alanyl-L-glutamate [extracellular space] + ATP [cytosol] + H2O [cytosol] -> ADP [cytosol] + L-alanyl-L-glutamate [cytosol] + H+ [cytosol] + phosphate [cytosol] | several | - | SEVCU123_RS01535 or SEVCU123_RS01525 or SEVCU123_RS01530 or SEVCU123_RS09195 or SEVCU123_RS01540 | -
ALAGLYabc: L-alanylglycine transport via ABC system | L-alanylglycine [extracellular space] + ATP [cytosol] + H2O [cytosol] -> ADP [cytosol] + L-alanylglycine [cytosol] + H+ [cytosol] + phosphate [cytosol] | several | - | SEVCU123_RS01535 or SEVCU123_RS01525 or SEVCU123_RS01530 or SEVCU123_RS09195 or SEVCU123_RS01540 | -
ALAHISabc: L-alanyl-L-histidine transport via ABC system | L-alanyl-L-histidine [extracellular space] + ATP [cytosol] + H2O [cytosol] -> ADP [cytosol] + L-alanyl-L-histidine [cytosol] + H+ [cytosol] + phosphate [cytosol] | several | - | SEVCU123_RS01535 or SEVCU123_RS01525 or SEVCU123_RS01530 or SEVCU123_RS09195 or SEVCU123_RS01540 | -
ALALEUabc: L-alanyl-L-leucine transport via ABC system | L-alanyl-L-leucine [extracellular space] + ATP [cytosol] + H2O [cytosol] -> ADP [cytosol] + L-alanyl-L-leucine [cytosol] + H+ [cytosol] + phosphate [cytosol] | several | - | SEVCU123_RS01535 or SEVCU123_RS01525 or SEVCU123_RS01530 or SEVCU123_RS09195 or SEVCU123_RS01540 | -
ALAPAT4te: Transport of Alanine via Pat4 | L-alanine [extracellular space] <-> L-alanine [cytosol] | several | - | 904340.3.652.peg or 904340.3.1953.peg or 904340.3.2090.peg | -
ALATHRabc: L-alanyl-L-threonine transport via ABC system | L-alanyl-L-threonine [extracellular space] + ATP [cytosol] + H2O [cytosol] -> ADP [cytosol] + L-alanyl-L-threonine [cytosol] + H+ [cytosol] + phosphate [cytosol] | several | - | SEVCU123_RS01535 or SEVCU123_RS01525 or SEVCU123_RS01530 or SEVCU123_RS09195 or SEVCU123_RS01540 | -
ALAt2: L-alanine transport in via proton symport | L-alanine [extracellular space] + H+ [extracellular space] -> L-alanine [cytosol] + H+ [cytosol] | several | - | SEVCU123_RS02760 | -
ALLTNt2r: Allatoin transport in via proton symport | Allantoin [extracellular space] + H+ [extracellular space] <-> Allantoin [cytosol] + H+ [cytosol] | several | - | SEVCU123_RS07875 or WP_002468765.1 | -
ARBTpts: arbutin transport via PEP:Pyr PTS | Arbutin [extracellular space] + Phosphoenolpyruvate [cytosol] -> Arbutin 6-phosphate [cytosol] + Pyruvate [cytosol] | several | - | unknown genes and SEVCU123_RS10760 and unknown genes | -
ARBabc: L-arabinose transport via ABC system | L-arabinose [extracellular space] + ATP [cytosol] + H2O [cytosol] -> ADP [cytosol] + L-arabinose [cytosol] + H+ [cytosol] + phosphate [cytosol] | several | 3.6.3.17 | SEVCU123_RS06350 | -
ARSENBabc: arsenobetaine transport in via ABC system | Arsenobetaine [extracellular space] + ATP [cytosol] + H2O [cytosol] -> ADP [cytosol] + Arsenobetaine [cytosol] + H+ [cytosol] + phosphate [cytosol] | several | - | SEVCU123_RS02820 and unknown genes | -
ARSENBt2: arsenobetaine transport in via proton symport | Arsenobetaine [extracellular space] + H+ [extracellular space] <-> Arsenobetaine [cytosol] + H+ [cytosol] | several | - | SEVCU123_RS04390 | -
ASO3t: arsenite transport via diffusion | arsenite [extracellular space] <-> arsenite [cytosol] | several | - | SEVCU123_RS00455 or SEVCU123_RS07295 or SEVCU123_RS00460 | -
ASO4t: Arsenate transport via permease | arsenate [extracellular space] <-> arsenate [cytosol] | several | - | SEVCU123_RS00460 or SEVCU123_RS00455 or SEVCU123_RS07295 | -
ASPt2r: L-aspartate reversible transport via proton symport | L-aspartate [extracellular space] + H+ [extracellular space] <-> L-aspartate [cytosol] + H+ [cytosol] | several | - | SEVCU123_RS09515 | -
BZAMt2r: Benzamide transport via proton symport | Benzamide [extracellular space] + H+ [extracellular space] <-> Benzamide [cytosol] + H+ [cytosol] | several | - | - | -
BZte: beta-glucuronidase reaction product export Benzoate | benzoate [cytosol] -> benzoate [extracellular space] | several | - | - | -
CAt4i: Calcium transport via proton antiport, irreversible | calcium(2+) [extracellular space] + H+ [cytosol] -> calcium(2+) [cytosol] + H+ [extracellular space] | several | - | - | -
CD2abc1: cadmium transport out via ABC system | ATP [cytosol] + Cadmium [cytosol] + H2O [cytosol] -> ADP [cytosol] + Cadmium [extracellular space] + H+ [cytosol] + phosphate [cytosol] | several | 3.6.3.3, 3.6.3.46 | SEVCU123_RS07255 or SEVCU123_RS09880 | -
CD2t6r: cadmium transport out via antiport, reversible | Cadmium [cytosol] + H+ [extracellular space] + potassium [extracellular space] <-> Cadmium [extracellular space] + H+ [cytosol] + potassium [cytosol] | several | - | SEVCU123_RS09865 | -
Kt1r: potassium transport via uniport reversible (facilitated diffusion) | potassium [extracellular space] <-> potassium [cytosol] | several | - | - | -
Kt3: potassium proton antiporter irreversible | H+ [extracellular space] + potassium [cytosol] -> H+ [cytosol] + potassium [extracellular space] | several | - | SEVCU123_RS10780 | -
ZN2t4: Zinc transport out via antiport | H+ [extracellular space] + potassium [extracellular space] + Zinc [cytosol] <-> H+ [cytosol] + potassium [cytosol] + Zinc [extracellular space] | several | - | SEVCU123_RS09865 | -
NH4t4: ammonium transport out via K+ antiport | potassium [cytosol] + Ammonium [extracellular space] -> potassium [extracellular space] + Ammonium [cytosol] | several | - | SEVCU123_RS07555 | -
ZNabc: zinc transport via ABC system | ATP [cytosol] + H2O [cytosol] + Zinc [extracellular space] -> ADP [cytosol] + H+ [cytosol] + phosphate [cytosol] + Zinc [cytosol] | several | 3.6.3.5 | (SEVCU123_RS01660 or SEVCU123_RS09155) and SEVCU123_RS08175 and unknown gene | -
CGLYabc: L-cysteinylglycine transport via ABC system | ATP [cytosol] + L-cysteinylglycine [extracellular space] + H2O [cytosol] -> ADP [cytosol] + L-cysteinylglycine [cytosol] + H+ [cytosol] + phosphate [cytosol] | several | - | SEVCU123_RS01535 or SEVCU123_RS01525 or SEVCU123_RS01530 or SEVCU123_RS09195 or SEVCU123_RS01540 | -
CHLabc: choline transport via ABC system | ATP [cytosol] + Choline [extracellular space] + H2O [cytosol] -> ADP [cytosol] + Choline [cytosol] + H+ [cytosol] + phosphate [cytosol] | several | - | ((SEVCU123_RS01900 or SEVCU123_RS09280) and (SEVCU123_RS09265 or SEVCU123_RS01885) and (SEVCU123_RS01890 or SEVCU123_RS09270) and (SEVCU123_RS09275 or SEVCU123_RS01895)) or SEVCU123_RS02825 | -
CHLt2r: choline transport via proton symport, reversible | Choline [extracellular space] + H+ [extracellular space] <-> Choline [cytosol] + H+ [cytosol] | several | - | SEVCU123_RS02480 | -
CHOLabc: Choline ABC transport | ATP [cytosol] + Choline sulfate [extracellular space] + H2O [cytosol] -> ADP [cytosol] + Choline sulfate [cytosol] + H+ [cytosol] + phosphate [cytosol] | several | - | (SEVCU123_RS09270 or SEVCU123_RS01890) and (SEVCU123_RS01895 or SEVCU123_RS09275) and (SEVCU123_RS01900 or SEVCU123_RS09280) and (SEVCU123_RS09265 or SEVCU123_RS01885) | -
CO2t: CO2 Transporter via Diffusion | CO2 [extracellular space] <-> CO2 [cytosol] | several | - | - | -
COBALTt5: cobalt transport in/out via permease (no H+) | Co2+ [cytosol] <-> Co2+ [extracellular space] | several | - | SEVCU123_RS09545 or SEVCU123_RS09705 | -
CRNabc: L-carnitine transport via ABC system | ATP [cytosol] + L-Carnitine [extracellular space] + H2O [cytosol] -> ADP [cytosol] + L-Carnitine [cytosol] + H+ [cytosol] + phosphate [cytosol] | several | - | (SEVCU123_RS09270 or SEVCU123_RS01890) and (SEVCU123_RS01895 or SEVCU123_RS09275) and (SEVCU123_RS09280 or SEVCU123_RS01900) and (SEVCU123_RS09265 or SEVCU123_RS01885) | -
CSNt2: cytosine transport in via proton symport | cytosine [extracellular space] + H+ [extracellular space] -> cytosine [cytosol] + H+ [cytosol] | several | - | SEVCU123_RS07875 | -
CTBTabc: Crotono-betaine ABC transport | ATP [cytosol] + crotonobetaine [extracellular space] + H2O [cytosol] -> ADP [cytosol] + crotonobetaine [cytosol] + H+ [cytosol] + phosphate [cytosol] | several | - | unknown gene and SEVCU123_RS02820 and unknown gene | -
CYSt2r: L-cysteine reversible transport via proton symport | L-cysteine [extracellular space] + H+ [extracellular space] <-> L-cysteine [cytosol] + H+ [cytosol] | several | - | - | -
CYTDt2r: Cytidine Transport in via Proton Symport, Reversible | Cytidine [extracellular space] + H+ [extracellular space] <-> Cytidine [cytosol] + H+ [cytosol] | several | - | SEVCU123_RS07645 | -
DACTt3: diacetyl transport out via proton antiport | Diacetyl [cytosol] + H+ [extracellular space] -> Diacetyl [extracellular space] + H+ [cytosol] | several | - | - | -
DADNt2r: deoxyadenosine transport in via proton symport reversible | 2-deoxyadenosine [extracellular space] + H+ [extracellular space] <-> 2-deoxyadenosine [cytosol] + H+ [cytosol] | several | - | SEVCU123_RS07645 and unknown gene | -
DALAt2r: D-Alanine Transport via Proton Symport | D-alanine [extracellular space] + H+ [extracellular space] <-> D-alanine [cytosol] + H+ [cytosol] | several | - | (WP_001830761.1 or EQW00_RS02040 [WP_001830673.1] or SEVCU123_RS08035 or SEVCU123_RS01950 or SEVCU123_RS01300) or SEVCU123_RS02760 or (unknown gene and (SEVCU123_RS08035 or EQW00_RS02040 [WP_001830673.1] or WP_001830761.1 or SEVCU123_RS01300 or SEVCU123_RS01950)) | -
DCYTt2r: deoxycytidine transport in via proton symport reversible | Deoxycytidine [extracellular space] + H+ [extracellular space] <-> Deoxycytidine [cytosol] + H+ [cytosol] | several | - | SEVCU123_RS07645 | -
DFDCYTDabc: Gemcitabine (2,2-difluorodeoxycytidine) Purine nucleoside ABC transporter | ATP [cytosol] + Gemcitabine [extracellular space] + H2O [cytosol] -> ADP [cytosol] + Gemcitabine [cytosol] + H+ [cytosol] + phosphate [cytosol] | several | - | - | -
DFDURIte: 2,2-Difluorodeoxyuridine export | 2,2-Difluorodeoxyuridine [cytosol] -> 2,2-Difluorodeoxyuridine [extracellular space] | several | - | - | -
DGSNt2: deoxyguanosine transport in via proton symport | Deoxyguanosine [extracellular space] + H+ [extracellular space] -> Deoxyguanosine [cytosol] + H+ [cytosol] | several | - | SEVCU123_RS07645 | -
DINSt2: deoxyinosine transport in via proton symport | Deoxyinosine [extracellular space] + H+ [extracellular space] -> Deoxyinosine [cytosol] + H+ [cytosol] | several | - | SEVCU123_RS07645 | -
DRIBabc: Deoxyribose transport via ABC system | ATP [cytosol] + 2-deoxy-D-ribose [extracellular space] + H2O [cytosol] -> ADP [cytosol] + 2-deoxy-D-ribose [cytosol] + H+ [cytosol] + phosphate [cytosol] | several | - | SEVCU123_RS00720 and unknown genes | -
DSERt2r: d_Serine transport via proton symport | H+ [extracellular space] + D-serine [extracellular space] <-> H+ [cytosol] + D-serine [cytosol] | several | - | SEVCU123_RS01950 or SEVCU123_RS01300 or SEVCU123_RS08035 or EQW00_RS02040 [WP_001830673.1] or WP_001830761.1 | -
DURIt2: deoxyuridine transport in via proton symport | Deoxyuridine [extracellular space] + H+ [extracellular space] -> Deoxyuridine [cytosol] + H+ [cytosol] | several | - | SEVCU123_RS07645 | -
D_LACt2: D-Lactate Transport via Proton Symport | H+ [extracellular space] + D-lactate [extracellular space] <-> H+ [cytosol] + D-lactate [cytosol] | several | - | - | -
ETOHt2r: ethanol reversible transport via proton symport | Ethanol [extracellular space] + H+ [extracellular space] <-> Ethanol [cytosol] + H+ [cytosol] | several | - | - | -
F1PPt: Fucose 1-phosphate transport via phosphate antiport | L-Fucose 1-phosphate [extracellular space] + 2 phosphate [cytosol] <-> L-Fucose 1-phosphate [cytosol] + 2 phosphate [extracellular space] | several | - | SEVCU123_RS09000 | -
FE2abc: iron (II) transport via ABC system | ATP [cytosol] + Fe2+ [extracellular space] + H2O [cytosol] -> ADP [cytosol] + Fe2+ [cytosol] + H+ [cytosol] + phosphate [cytosol] | several | - | SEVCU123_RS09145 or (SEVCU123_RS00595 or WP_002456696.1) | -
FE3abc: iron (III) transport via ABC system | ATP [cytosol] + Fe3+ [extracellular space] + H2O [cytosol] -> ADP [cytosol] + Fe3+ [cytosol] + H+ [cytosol] + phosphate [cytosol] | several | 3.6.3.30 | - | -
FECRMabc: Ferrichrome transport via ABC module | ATP [cytosol] + Ferrichrome [extracellular space] + H2O [cytosol] -> ADP [cytosol] + Ferrichrome [cytosol] + H+ [cytosol] + phosphate [cytosol] | several | - | ((SEVCU123_RS02885 or SEVCU123_RS02880) and SEVCU123_RS02890 and unknown gene) or (SEVCU123_RS07140 and SEVCU123_RS07145) or SEVCU123_RS07135 | -
FEDCabc: iron (III) dicitrate transport via ABC system | ATP [cytosol] + 2 Citrate [extracellular space] + Fe3+ [extracellular space] + H2O [cytosol] -> ADP [cytosol] + 2 Citrate [cytosol] + Fe3+ [cytosol] + H+ [cytosol] + phosphate [cytosol] | several | - | SEVCU123_RS00265 | -
FOLABCCte: Folate Transport by ABCa11 | ATP [cytosol] + Folate [cytosol] + H2O [cytosol] -> ADP [cytosol] + Folate [extracellular space] + H+ [cytosol] + phosphate [cytosol] | several | - | 904340.3.887_26.peg or 904340.3.888_27.peg or 904340.3.889_27.peg | -
FORt2r: formate transport in via proton symport | Formate [extracellular space] + H+ [extracellular space] <-> Formate [cytosol] + H+ [cytosol] | several | - | SEVCU123_RS05720 | -
FRUpts: D-fructose transport via PEP:Pyr PTS | D-Fructose [extracellular space] + Phosphoenolpyruvate [cytosol] -> D-Fructose 1-phosphate [cytosol] + Pyruvate [cytosol] | several | - | SEVCU123_RS10760 and SEVCU123_RS08740 and unknown gene and SEVCU123_RS08740 and SEVCU123_RS08740 | -
G6Pt6_2: Glucose-6-phosphate transport via phosphate antiport | D-Glucose 6-phosphate [extracellular space] + 2 phosphate [cytosol] -> D-Glucose 6-phosphate [cytosol] + 2 phosphate [extracellular space] | several | - | SEVCU123_RS09000 | -
GALTpts: Galactitol transport via PEP:Pyr PTS | galactitol [extracellular space] + Phosphoenolpyruvate [cytosol] -> Galactitol 1-phosphate [cytosol] + Pyruvate [cytosol] | several | - | unknown gene and SEVCU123_RS10760 and unknown genes | -
GAMpts: D-glucosamine transport via PEP:Pyr PTS | D-Glucosamine [extracellular space] + Phosphoenolpyruvate [cytosol] -> D-Glucosamine 6-phosphate [cytosol] + Pyruvate [cytosol] | several | - | SEVCU123_RS10760 and unknown gene | -
GBBTNabc: gbbtn[c] ABC transport | ATP [cytosol] + gamma-butyrobetaine [extracellular space] + H2O [cytosol] -> ADP [cytosol] + gamma-butyrobetaine [cytosol] + H+ [cytosol] + phosphate [cytosol] | several | - | SEVCU123_RS02820 and unknown genes | -
GCALDt: Glycoaldehydye reversible transport | glycolaldehyde [extracellular space] <-> glycolaldehyde [cytosol] | several | - | - | -
GLCNt2r: D-gluconate transport via proton symport, reversible | D-gluconate [extracellular space] + H+ [extracellular space] <-> D-gluconate [cytosol] + H+ [cytosol] | several | - | SEVCU123_RS01770 | -
GLCabc: D-glucose transport via ABC system | ATP [cytosol] + D-glucose [extracellular space] + H2O [cytosol] -> ADP [cytosol] + D-glucose [cytosol] + H+ [cytosol] + phosphate [cytosol] | several | 3.6.3.17 | SEVCU123_RS06350 | -
GLCpts: D-glucose transport via PEP:Pyr PTS | D-glucose [extracellular space] + Phosphoenolpyruvate [cytosol] -> D-Glucose 6-phosphate [cytosol] + Pyruvate [cytosol] | several | - | ((SEVCU123_RS06375 or SEVCU123_RS00655) and SEVCU123_RS00655 and SEVCU123_RS00655) or (SEVCU123_RS10760 and SEVCU123_RS00655 and SEVCU123_RS00655 and unknown gene and (SEVCU123_RS06375 or SEVCU123_RS00655)) | -
GLUabc: L-glutamate transport via ABC system | ATP [cytosol] + L-glutamate [extracellular space] + H2O [cytosol] -> ADP [cytosol] + L-glutamate [cytosol] + H+ [cytosol] + phosphate [cytosol] | several | 3.6.3.21 | SEVCU123_RS03285 | -
GLUt2r: L-glutamate transport via proton symport, reversible | L-glutamate [extracellular space] + H+ [extracellular space] <-> L-glutamate [cytosol] + H+ [cytosol] | several | - | SEVCU123_RS09515 | -
GLYASNabc: Glycyl-L-asparagine transport via ABC system | ATP [cytosol] + Glycyl-L-asparagine [extracellular space] + H2O [cytosol] -> ADP [cytosol] + Glycyl-L-asparagine [cytosol] + H+ [cytosol] + phosphate [cytosol] | several | - | SEVCU123_RS01535 or SEVCU123_RS01525 or SEVCU123_RS01530 or SEVCU123_RS09195 or SEVCU123_RS01540 | -
GLYASPabc: Glycyl-L-aspartate transport via ABC system | ATP [cytosol] + Glycyl-L-aspartate [extracellular space] + H2O [cytosol] -> ADP [cytosol] + Glycyl-L-aspartate [cytosol] + H+ [cytosol] + phosphate [cytosol] | several | - | SEVCU123_RS01535 or SEVCU123_RS01525 or SEVCU123_RS01530 or SEVCU123_RS09195 or SEVCU123_RS01540 | -
GLYBabc: Glycine betaine transport via ABC system | ATP [cytosol] + glycine betaine [extracellular space] + H2O [cytosol] -> ADP [cytosol] + glycine betaine [cytosol] + H+ [cytosol] + phosphate [cytosol] | several | - | (SEVCU123_RS02820 and unknown genes or SEVCU123_RS02820 | -
GLYBt2r: Glycine betaine transport via proton symport, reversible | glycine betaine [extracellular space] + H+ [extracellular space] <-> glycine betaine [cytosol] + H+ [cytosol] | several | - | SEVCU123_RS04390 | -
GLYC3Pti: glycerol-3-phosphate transport in via proton symport irreversible | Glycerol 3-phosphate [extracellular space] + H+ [extracellular space] -> Glycerol 3-phosphate [cytosol] + H+ [cytosol] | several | - | WP_002456677.1 or SEVCU123_RS01755 | -
GLYCYSabc: Gly-Cys ABC transporter | ATP [cytosol] + Gly-Cys [extracellular space] + H2O [cytosol] -> ADP [cytosol] + Gly-Cys [cytosol] + H+ [cytosol] + phosphate [cytosol] | several | - | SEVCU123_RS01535 or SEVCU123_RS01525 or SEVCU123_RS01530 or SEVCU123_RS09195 or SEVCU123_RS01540 | -